504.11 (emmamglass/PATHGENN): Exchange and demand reactions
Organism: Kingella kingae
48 reactions.

Boundary reactions, extracellular, both ways: Na+; Mg; L-Asparagine; Citrate; Riboflavin; L-Methionine; Oxaloacetate; L-Valine; D-Fructose; L-Alanine; Folate; Mn2+; L-Phenylalanine; Pyridoxol; Tetrathionate; PAN; Fe2+; Cl-; BIOT; Thiamin; Nicotinamide; L-Tryptophan; L-Histidine; L-Proline; Adenosine; Citrulline; Co2+; K+; Phosphate; Ca2+; L-Leucine; H+; Nitrite; methymenaquinol 7; H2O; L-Arginine; L-Aspartate; L-Cysteine; L-Glutamine; L-Glutamate; Glycine; L-Isoleucine; L-Lysine; L-Serine; L-Threonine; L-Tyrosine; D-Glucose.
Boundary reactions, cytosol, leaves the system: Biomass.